Arginine and proline metabolism in Acinetobacter pittii ANC 3678
Subsystem of AGORA2 Acinetobacter pittii ANC 3678, a genome-scale metabolic model of Acinetobacter pittii ANC 3678, version 2.01. It holds 36 reactions and 60 genes.

1. 1-Pyrroline-4-hydroxy-2-carboxylate aminohydrolase (decyclizing), EC 3.5.4.22
   1-Pyrroline-4-hydroxy-2-carboxylate + H2O + H+ <=> 2,5-Dioxopentanoate + Ammonium  (cytosol)
   Genes: F930_RS06435

2. 5-deoxyadenosine nuclosidase
   5-Deoxyadenosine + H2O => 5-deoxyribose + Adenine  (cytosol)

3. acetylglutamate kinase, EC 2.7.2.8
   N-acetyl-L-glutamate(2-) + ATP => N-acetyl-L-gamma-glutamyl phosphate(3-) + ADP  (cytosol)
   Genes: 1217673.3.3092_19_1.peg

4. acetylornithine transaminase, EC 2.6.1.11
   N(2)-acetyl-L-ornithine + 2-Oxoglutarate <=> 2-acetamido-5-oxopentanoate + L-glutamate  (cytosol)
   Genes: 1217673.3.1862_7.peg

5. glutamate 5-kinase, EC 2.7.2.11
   ATP + L-glutamate => ADP + L-Glutamate 5-phosphate  (cytosol)
   Genes: 1217673.3.1228.peg

6. Glutamate-5-semialdehyde dehydrogenase, reversible, EC 1.2.1.41
   L-Glutamate 5-phosphate + H+ + NADPH <=> L-Glutamate 5-semialdehyde + NADP+ + phosphate  (cytosol)
   Genes: 1217673.3.400.peg

7. L-Ornithine:2-oxo-acid aminotransferase
   2-Oxocarboxylate + Ornithine <=> L-Glutamate 5-semialdehyde + H+ + L-2-Amino acid  (cytosol)
   Genes: WP_025469828.1

8. L-ornithine:2-oxoglutarate aminotransferase
   2-Oxoglutarate + Ornithine <=> 3,4-Dihydro-2H-Pyrrole-2-carboxylate + L-glutamate + H2O + H+  (cytosol)
   Genes: WP_025469828.1

9. Adenosylmethionine Decarboxylase, EC 4.1.1.50
   S-Adenosyl-L-methionine + H+ => S-Adenosylmethioninamine + CO2  (cytosol)

10. allophanate hydrolase, EC 3.5.1.54
   Allophanate + H2O + 3 H+ => 2 CO2 + 2 Ammonium  (cytosol)
   Genes: F930_RS17935 and F930_RS17935

11. L-Arginine:glycine amidinotransferase
   4-Aminobutanoate + L-arginine <=> 4-Guanidinobutanoate + Ornithine  (cytosol)
   Genes: F930_RS14335 or WP_005068733.1

12. ornithine cyclodeaminase, EC 4.3.1.12
   Ornithine => Ammonium + L-proline  (cytosol)
   Genes: 1217673.3.1758.peg

13. L-ProlineNADP+ 5-oxidoreductase, EC 1.5.1.2
   NADP+ + L-proline <=> 1-Pyrroline-5-carboxylate + 2 H+ + NADPH  (cytosol)
   Genes: F930_RS18375 or WP_005070221.1 or F930_RS08420 or WP_002117264.1

14. L-ProlineNAD+ 5-Oxidoreductase, EC 1.5.1.2, 1.5.99.8
   NAD+ + L-proline => 1-Pyrroline-5-carboxylate + 2 H+ + NADH  (cytosol)
   Genes: WP_002117264.1 or F930_RS08420 or WP_005070221.1 or F930_RS18375

15. Proline Dehydrogenase, EC 1.5.-.-, 1.5.99.8
   FAD + L-proline => 1-Pyrroline-5-carboxylate + FADH2 + H+  (cytosol)
   Genes: F930_RS16685

16. ornithine transaminase, EC 2.6.1.13
   2-Oxoglutarate + Ornithine => L-Glutamate 5-semialdehyde + L-glutamate  (cytosol)
   Genes: WP_025469828.1

17. Arginine deiminase, EC 3.5.3.6
   L-arginine + H2O => L-citrulline + Ammonium  (cytosol)

18. arginine decarboxylase, EC 4.1.1.19
   L-arginine + H+ => agmatinium(2+) + CO2  (cytosol)
   Genes: WP_005068053.1 or F930_RS12375

19. Arginine racemase
   L-arginine <=> D-arginine  (cytosol)
   Genes: F930_RS06840 or F930_RS05020

20. Arginine succinyltransferase, EC 2.3.1.109
   L-arginine + Succinyl-CoA => CoA + H+ + N2-Succinyl-L-arginine  (cytosol)
   Genes: WP_005070452.1 or F930_RS10275 or F930_RS19150 or WP_005067185.1

21. Succinylarginine dihydrolase, EC 2.6.1.69
   2 H2O + 2 H+ + N2-Succinyl-L-arginine => CO2 + 2 Ammonium + N2-Succinyl-L-ornithine  (cytosol)
   Genes: F930_RS10285 or WP_005067188.1

22. Succinylornithine transaminase, EC 2.6.1.81
   2-Oxoglutarate + N2-Succinyl-L-ornithine => L-glutamate + N2-Succinyl-L-glutamate 5-semialdehyde  (cytosol)
   Genes: F930_RS19155 or F930_RS10270

23. Succinylglutamic semialdehyde dehydrogenase, EC 1.2.1.71
   H2O + NAD+ + N2-Succinyl-L-glutamate 5-semialdehyde => 2 H+ + NADH + N2-Succinyl-L-glutamate  (cytosol)
   Genes: F930_RS10280

24. Succinylglutamate desuccinylase, EC 3.5.1.96
   H2O + N2-Succinyl-L-glutamate => L-glutamate + Succinate  (cytosol)
   Genes: (WP_005067189.1 or F930_RS10290) or (WP_005067189.1 or F930_RS10290)

25. Carbamate kinase, EC 2.7.2.2
   ATP + CO2 + Ammonium <=> ADP + Carbamoyl phosphate + 2 H+  (cytosol)

26. N-acetylornithine carbamoyltransferase, EC 2.1.3.9
   N(2)-acetyl-L-ornithine + Carbamoyl phosphate => N-Acetyl-L-citrulline + phosphate  (cytosol)
   Genes: WP_005069597.1 or F930_RS16725

27. Creatinine iminohydrolase
   creatinine + H2O + H+ <=> N-Methylhydantoin + Ammonium  (cytosol)
   Genes: F930_RS10405 or WP_002116908.1 or F930_RS08895

28. L-Erythro-4-Hydroxyglutamate:2-Oxoglutarate Aminotransferase, EC 2.6.1.1
   2-Oxoglutarate + erythro-4-hydroxy-L-glutamate(1-) => 4-hydroxy-2-oxoglutarate(2-) + L-glutamate  (cytosol)
   Genes: F930_RS22555 or F930_RS08615 or F930_RS08985 or F930_RS06400 or F930_RS17280 or F930_RS11860 or F930_RS17840 or F930_RS17005

29. 2-dehydro-3-deoxy-phosphogluconate aldolase, EC 4.1.2.14
   4-hydroxy-2-oxoglutarate(2-) <=> glyoxylate + Pyruvate  (cytosol)
   Genes: (F930_RS07750 and F930_RS07750) or F930_RS07750

30. gamma-glutamyl-gamma aminobutyric acid dehydrogenase, EC 1.2.1.-
   gamma-glutamyl-gamma-butyraldehyde + H2O + NADP+ <=> gamma-glutamyl-gamma aminobutyric acid + 2 H+ + NADPH  (cytosol)
   Genes: F930_RS07460 or WP_005066045.1

31. Gamma-glutamyl-gamma aminobutyric acid dehydrogenase, NAD, EC 1.2.1.-
   gamma-glutamyl-gamma-butyraldehyde + H2O + NAD+ <=> gamma-glutamyl-gamma aminobutyric acid + 2 H+ + NADH  (cytosol)
   Genes: WP_005066045.1 or F930_RS07460

32. Glutathionylspermidine synthetase, EC 6.3.1.8
   ATP + Reduced glutathione + Spermidine => ADP + Glutathionylspermidine + H+ + phosphate  (cytosol)
   Genes: WP_002115486.1

33. S-Adenosyl-L-methionine:[myelin-basic-protein]-arginine N-omega methyltransferase
   S-Adenosyl-L-methionine + [Myeline basic protein] L-arginine <=> S-Adenosyl-L-homocysteine + H+ + [Myeline basic protein] N(omega)-methyl-L-arginine  (cytosol)
   Genes: WP_025469855.1

34. methylthioadenosine nucleosidase, EC 3.2.2.16
   5-Methylthioadenosine + H2O => 5-Methylthio-D-ribose + Adenine  (cytosol)
   Genes: (F930_RS20705 or F930_RS22035) and (F930_RS20705 or F930_RS22035)

35. Proline dehydrogenase (trans-4-Hydroxy-L-proline), EC 1.5.99.8
   trans-4-hydroxy-L-proline + FAD <=> L-1-Pyrroline-3-hydroxy-5-carboxylate + FADH2 + H+  (cytosol)
   Genes: F930_RS16685

36. urease, EC 3.5.1.5
   H2O + 2 H+ + Urea => CO2 + 2 Ammonium  (cytosol)
   Genes: (F930_RS19510 and F930_RS19500 and F930_RS19515) or ((WP_005070591.1 or F930_RS19520) and (F930_RS19485 or WP_002117800.1) and (F930_RS19495 or WP_005070577.1) and F930_RS19490)